Cysteine and methionine metabolism in Staphylococcus aureus (strain N315)
Subsystem of Path2Models BMID000000140807, a genome-scale metabolic model of Staphylococcus aureus (strain N315). It holds 26 reactions and 21 genes.
The model assigns no subsystems; reactions are grouped by the KEGG pathway of their KEGG reaction, so a group may be only a fragment of its pathway. Arrows are two-way because the pipeline did not curate directions.

- ATP + L-aspartate(1-) ⇌ 4-phosphonato-L-aspartic acid(2-) + ADP in the intracellular. ATP:L-aspartate 4-phosphotransferase (EC 2.7.2.4), encoded by SA1163 or SA1225. KEGG R00480.
- H(+) + 4-phosphonato-L-aspartic acid(2-) + NADPH ⇌ L-aspartate 4-semialdehyde + NADP(+) + phosphate in the intracellular. L-Aspartate-4-semialdehyde:NADP+ oxidoreductase (phosphorylating) (EC 1.2.1.11), encoded by SA1226. KEGG R02291.
- H(+) + NADH(2-) + L-aspartate 4-semialdehyde ⇌ L-homoserine zwitterion + NAD(+) in the intracellular. L-Homoserine:NAD+ oxidoreductase (EC 1.1.1.3), encoded by SA1164. KEGG R01773.
- H(+) + L-aspartate 4-semialdehyde + NADPH ⇌ L-homoserine zwitterion + NADP(+) in the intracellular. L-homoserine:NADP+ oxidoreductase (EC 1.1.1.3), encoded by SA1164. KEGG R01775.
- CoA + O-acetyl-L-homoserine zwitterion ⇌ acetyl-CoA(4-) + L-homoserine zwitterion in the intracellular. Acetyl-CoA:L-homoserine O-acetyltransferase (EC 2.3.1.31), encoded by SA0011. KEGG R01776.
- CoA + O-acetyl-L-serine zwitterion ⇌ acetyl-CoA(4-) + L-serine in the intracellular. acetyl-CoA:L-serine O-acetyltransferase (EC 2.3.1.30), encoded by SA0487. KEGG R00586.
- 2-aminoacrylic acid + H2O ⇌ L-serine in the intracellular. L-Serine hydro-lyase (EC 4.3.1.17), encoded by SA2318 or SA2319. KEGG R00590.
- H(+) + NADH(2-) + 3-mercaptopyruvate ⇌ NAD(+) + 3-Mercaptolactate in the intracellular. 3-Mercaptolactate:NAD+ oxidoreductase (EC 1.1.1.27), encoded by SA0232 or SA2395. KEGG R03104.
- adenine + 5-S-methyl-5-thio-alpha-D-ribofuranose ⇌ 5'-S-methyl-5'-thioadenosine + H2O in the intracellular. Methylthioadenosine methylthioribohydrolase (EC 3.2.2.16, 3.2.2.9), encoded by SA1427. KEGG R01401.
- H2O + L-cystathionine dizwitterion ⇌ homocysteine zwitterion + NH4(+) + pyruvate in the intracellular. L-cystathionine L-homocysteine-lyase (deaminating; pyruvate-forming) (EC 4.4.1.8), encoded by SA0346. KEGG R01286.
- homocysteine zwitterion + 5-methyltetrahydropteroyltri-L-glutamate(4-) ⇌ tetrahydropteroyltri-L-glutamate(4-) + L-methionine zwitterion in the intracellular. 5-Methyltetrahydropteroyltri-L-glutamate:L-homocysteine S-methyltransferase (EC 2.1.1.14), encoded by SA0344 or SA0345. KEGG R04405.
- H2O + ATP + L-methionine zwitterion ⇌ diphosphate(3-) + S-adenosyl-L-methionine + phosphate in the intracellular. ATP:L-methionine S-adenosyltransferase (EC 2.5.1.6), encoded by SA1608. KEGG R00177.
- H(+) + S-adenosyl-L-homocysteine + L-methionine zwitterion ⇌ homocysteine zwitterion + S-adenosyl-L-methionine in the intracellular. S-Adenosyl-L-methionine:L-homocysteine S-methyltransferase (EC 2.1.1.-, 2.1.1.10), encoded by SA0345 or SA0344. KEGG R00650.
- homocysteine zwitterion + (S)-4,5-dihydroxypentane-2,3-dione ⇌ S-(5-deoxy-D-ribos-5-yl)-L-homocysteine zwitterion in the intracellular. S-(5-deoxy-D-ribos-5-yl)-L-homocysteine homocysteine-lyase [(4S)-4,5-dihydroxypentan-2,3-dione-forming] (EC 4.4.1.21), encoded by SA1936. KEGG R01291.
- adenine + S-(5-deoxy-D-ribos-5-yl)-L-homocysteine zwitterion ⇌ S-adenosyl-L-homocysteine + H2O in the intracellular. S-Adenosyl-L-homocysteine homocysteinylribohydrolase (EC 3.2.2.9), encoded by SA1427. KEGG R00194.
- O-succinyl-L-homoserinate(1-) + hydrogen sulfide ⇌ homocysteine zwitterion + succinate(2-) in the intracellular. O4-succinyl-L-homoserine:hydrogen sulfide S-(3-amino-3-carboxypropyl)transferase (EC 2.5.1.-, 2.5.1.48, 4.2.99.9), encoded by SA0347 or SA0419. KEGG R01288.
- H(+) + thioredoxin + trioxidosulfanidosulfate(1-) + O-acetyl-L-homoserine zwitterion ⇌ homocysteine zwitterion + thioredoxin disulfide + acetate + HSO(3)(-) in the intracellular. O-acetyl-L-homoserine acetate-lyase (L-homocysteine forming) (EC 2.5.1.49), encoded by SA0347 or SA0419. KEGG R02026.
- acetate + L-cysteine zwitterion ⇌ O-acetyl-L-serine zwitterion + hydrogen sulfide in the intracellular. O3-acetyl-L-serine:hydrogen-sulfide 2-amino-2-carboxyethyltransferase (EC 2.5.1.47, 2.5.1.49, 2.5.1.65, 4.2.99.8), encoded by SA0112 or SA0418 or SA0471. KEGG R00897.
- H2O + L-cysteine zwitterion ⇌ H(+) + NH4(+) + pyruvate + hydrogen sulfide in the intracellular. L-Cysteine hydrogen-sulfide-lyase (deaminating; pyruvate-forming) (EC 4.1.99.1, 4.4.1.1, 4.4.1.8), encoded by SA0346. KEGG R00782.
- O-acetyl-L-homoserine zwitterion + hydrogen sulfide ⇌ homocysteine zwitterion + acetate in the intracellular. O-acetyl-L-homoserine:hydrogen sulfide S-(3-amino-3-carboxypropyl)transferase (EC 2.5.1.49, 4.2.99.10, 4.2.99.8), encoded by SA0347 or SA0419. KEGG R01287.
- H(+) + acetate + L-cystathionine dizwitterion ⇌ L-cysteine zwitterion + O-acetyl-L-homoserine zwitterion in the intracellular. O-Acetyl-L-homoserine succinate-lyase (adding cysteine) (EC 2.5.1.48, 2.5.1.49, 4.2.99.9), encoded by SA0347 or SA0419. KEGG R03217.
- H(+) + succinate(2-) + L-cystathionine dizwitterion ⇌ L-cysteine zwitterion + O-succinyl-L-homoserinate(1-) in the intracellular. O-Succinyl-L-homoserine succinate-lyase (adding cysteine) (EC 2.5.1.48, 4.2.99.9), encoded by SA0347 or SA0419. KEGG R03260.
- H(+) + H2O + O-succinyl-L-homoserinate(1-) ⇌ 2 H(+) + NH4(+) + 2-oxobutanoate + succinate(2-) in the intracellular. O-Succinyl-L-homoserine succinate-lyase (deaminating; 2-oxobutanoate-forming) (EC 2.5.1.48, 4.2.99.9), encoded by SA0347 or SA0419. KEGG R00999.
- H2O + L-cystine zwitterion ⇌ NH4(+) + pyruvate + 3-disulfanyl-L-alanine zwitterion in the intracellular. L-Cystine L-Cysteine-lyase (deaminating) (EC 4.4.1.1, 4.4.1.8), encoded by SA0346. KEGG R02408.
- L-methionine zwitterion + (6S)-5,6,7,8-tetrahydrofolate ⇌ homocysteine zwitterion + 5-methyltetrahydrofolate(2-) in the intracellular. 5-Methyltetrahydrofolate:L-homocysteine S-methyltransferase (EC 2.1.1.13, 2.1.1.14), encoded by SA0344 or SA0345. KEGG R00946.
- homocysteine zwitterion + betaine ⇌ N,N-dimethylglycine zwitterion + L-methionine zwitterion in the intracellular. Trimethylaminoacetate:L-homosysteine S-methyltransferase (EC 2.1.1.5), encoded by SA0344 or SA0345. KEGG R02821.